One subsystem of Gut microbiome atlas model msp_0427, a genome-scale metabolic model of [Eubacterium] sp. CAG:786 (metagenomic species pangenome msp_0427): 11 reactions.
The model file names no subsystems; reactions are grouped by the subsystem or pathway that their identifiers have in BiGG, VMH, KEGG or MetaCyc, so a group may be only a fragment of its pathway.

reaction | equation | compartment | EC | gene rule | PMID
ATP:D-ribose 5-phosphotransferase | ATP + D-Ribose -> ADP + ribose-5-phosphate | cytosol | 2.7.1.15 | - | -
ATP:D-ribose-5-phosphate pyrophosphotransferase | ATP + ribose-5-phosphate -> AMP + PRPP | cytosol | 2.7.6.1 | - | -
D-Ribose-5-phosphate ketol-isomerase | ribose-5-phosphate <-> D-Ribulose5-phosphate | cytosol | 5.3.1.6 | - | -
D-Ribulose-5-phosphate 3-epimerase | D-Ribulose5-phosphate <-> D-Xylulose5-phosphate | cytosol | 5.1.3.1 | - | -
D-Ribose 1,5-phosphomutase | Ribose 1-phosphate <-> ribose-5-phosphate | cytosol | 5.4.2.2, 5.4.2.7 | - | -
ATP:2-dehydro-3-deoxy-D-gluconate 6-phosphotransferase | ATP + 2-keto-3-deoxygluconate -> ADP + 2-Keto-3-deoxy-6-phosphogluconate | cytosol | 2.7.1.45 | - | -
2-dehydro-3-deoxy-D-gluconate-6-phosphate | 2-Keto-3-deoxy-6-phosphogluconate <-> Pyruvate + Glyceraldehyde3-phosphate | cytosol | 4.1.2.14 | - | -
2-Deoxy-D-ribose-5-phosphate acetaldehyde-lyase | deoxyribose-5-phosphate <-> Acetaldehyde + Glyceraldehyde3-phosphate | cytosol | 4.1.2.4 | - | -
Sedoheptulose-7-phosphate:D-glyceraldehyde-3-phosphate | Glyceraldehyde3-phosphate + Sedoheptulose7-phosphate -> ribose-5-phosphate + D-Xylulose5-phosphate | cytosol | 2.2.1.1 | - | -
ATP:D-Gluconate 6-phosphotransferase | ATP + GLCN -> ADP + 6-Phospho-D-gluconate | cytosol | 2.7.1.12 | - | -
2-Deoxy-D-ribose 1-phosphate 1,5-phosphomutase | deoxyribose-1-phosphate <-> deoxyribose-5-phosphate | cytosol | 5.4.2.7 | - | -

Subsystem: Pentose phosphate pathway